Phycisphaera-mikurensis (paromita98/RECONSTRUCTION-OF-GENOME-SCALE-METABOLIC-MODEL): aerobic respiration I (cytochrome c)
Organism: Phycisphaera mikurensis
10 reactions and 6 genes.

- 4 H+ + O2 + 4 Cytochrome c2+ → 2 H2O + 4 Cytochrome c3+ in the cytosol. Ferrocytochrome-c:oxygen oxidoreductase (EC 1.9.3.1), encoded by NC_017080_1_3492800_3494557 and NC_017080_1_3494801_3496156 and NC_017080_1_3496261_3496698.
- H+ + NADH + Menaquinone 7 → NAD + mql7 in the cytosol. quinone reductase (EC 1.6.5.2), no gene assigned.
- H+ + NADH + Q → NAD + QH2 in the cytosol. NADH:ubiquinone oxidoreductase (EC 1.6.5.9), encoded by NC_017080_1_1968003_1969277.
- Fumarate + Menaquinol 8 → Succinate + Menaquinone 8 in the cytosol. fumarate reductase (EC 1.3.5.1), encoded by NC_017080_1_1790169_1789537 or NC_017080_1_2702126_2700492.
- Succinate + Ubiquinone-8 → Fumarate + Ubiquinol-8 in the cytosol. fumarate reductase complex (i.e. FRD, involved in anaerobic respiration, repressed in aerobic respiration) (EC 1.3.5.1), encoded by NC_017080_1_1790169_1789537 or NC_017080_1_2702126_2700492.
- Fumarate + 2-Demethylmenaquinol 8 → Succinate + 2-Demethylmenaquinone 8 in the cytosol. fumarate reductase (EC 1.3.5.1), encoded by NC_017080_1_1790169_1789537 or NC_017080_1_2702126_2700492.
- Succinate + Ubiquinone-6 → Fumarate + Ubiquinol-6 in the cytosol. Succinic dehydrogenase (EC 1.3.5.1), encoded by NC_017080_1_1790169_1789537 or NC_017080_1_2702126_2700492.
- Fumarate [cytosol] + mql7 [extracellular space] ⇌ Succinate [cytosol] + Menaquinone 7 [extracellular space]. succinate dehydrogenase (menaquinol 7:0 proton) (EC 1.3.5.1), encoded by NC_017080_1_1790169_1789537 or NC_017080_1_2702126_2700492.
- Fumarate [cytosol] + methymenaquinol 7 [extracellular space] → Succinate [cytosol] + methylmenaquinone 7 [extracellular space]. succinate dehydrogenase (methylmenaquinol 7: 0proton) (EC 1.3.5.1), encoded by NC_017080_1_1790169_1789537 or NC_017080_1_2702126_2700492.
- H+ + NADH + 2-Demethylmenaquinone 8 → NAD + 2-Demethylmenaquinol 8 in the cytosol. quinone reductase (EC 1.6.5.2), no gene assigned.

Genes: NC_017080_1_3492800_3494557, NC_017080_1_3494801_3496156, NC_017080_1_3496261_3496698, NC_017080_1_1968003_1969277, NC_017080_1_1790169_1789537, NC_017080_1_2702126_2700492